One subsystem of Nostoc-punctiforme (paromita98/RECONSTRUCTION-OF-GENOME-SCALE-METABOLIC-MODEL), a genome-scale metabolic model of Nostoc punctiforme: 57 reactions and 8 genes.

- H2O + NADP + 2,5-Dioxopentanoate <=> 2 H+ + 2-Oxoglutarate + NADPH in the cytosol. 2,5-dioxopentanoate:NADP+ 5-oxidoreductase (EC 1.2.1.26), encoded by NC_010628_1_1438451_1439875 or NC_010628_1_5750450_5749086 or NC_010628_1_6551287_6552795 or NC_010628_1_981508_982773. KEGG R00264; MetaNetX MNXR106443.
- H2O + Formyl-CoA => 2 H+ + CoA + Formate in the cytosol. Formyl-CoA hydrolase (EC 3.1.2.10), no gene assigned. KEGG R00521; MetaNetX MNXR99473.
- H2O + NAD + Acetaldehyde => 2 H+ + NADH + Acetate in the cytosol. Acetaldehyde:NAD+ oxidoreductase (EC 1.2.1.3, 1.1.1.70), encoded by NC_010628_1_1438406_1439881 or NC_010628_1_6551287_6552795 or NC_010628_1_981508_982773. KEGG R00710; MetaNetX MNXR95749.
- 2 H+ + NADH + beta-Alanine <=> H2O + NAD + 3-Aminopropanal in the cytosol. 3-aminopropanal:NAD+ oxidoreductase (EC 1.2.1.3, 1.1.1.70), encoded by NC_010628_1_1438406_1439881 or NC_010628_1_6551287_6552795 or NC_010628_1_981508_982773. KEGG R00904; MetaNetX MNXR95748.
- ATP + CoA + Butyrate => PPi + H+ + AMP + Butyryl-CoA in the cytosol. Butanoate:CoA ligase (AMP-forming) (EC 6.2.1.3), encoded by NC_010628_1_2510864_2509407. KEGG R01176; MetaNetX MNXR106852.
- ATP + CoA + Palmitate => PPi + H+ + AMP + Palmitoyl-CoA in the cytosol. Palmitate:CoA ligase (AMP-forming) (EC 6.2.1.3), encoded by NC_010628_1_2510864_2509407. KEGG R01280; MetaNetX MNXR99153.
- H2O + NAD + D-Glyceraldehyde => 2 H+ + NADH + Glycerate in the cytosol. D-Glyceraldehyde:NAD+ oxidoreductase (EC 1.2.1.3, 1.1.1.70), encoded by NC_010628_1_1438439_1439884 or NC_010628_1_6551287_6552795 or NC_010628_1_981508_982773. KEGG R01752; MetaNetX MNXR100310.
- H2O + NADP + 4-Aminobutanal => 2 H+ + NADPH + GABA in the cytosol. 4-Aminobutyraldehyde:NAD+ oxidoreductase (EC 1.2.1.3, 1.1.1.70), encoded by NC_010628_1_1438439_1439884 or NC_010628_1_6551287_6552795 or NC_010628_1_981508_982773. KEGG R01986; MetaNetX MNXR94991.
- H2O + NAD + 4-Aminobutanal => 2 H+ + NADH + GABA in the cytosol. 4-aminobutanal:NAD+ 1-oxidoreductase (EC 1.2.1.3, 1.1.1.70), encoded by NC_010628_1_1438439_1439884 or NC_010628_1_6551287_6552795 or NC_010628_1_981508_982773. KEGG R02549; MetaNetX MNXR95191.
- H2O + NAD + Indoleacetaldehyde <=> 2 H+ + NADH + Indoleacetate in the cytosol. Indole-3-acetaldehyde:NAD+ oxidoreductase (EC 1.2.1.3, 1.1.1.70), encoded by NC_010628_1_1438439_1439884 or NC_010628_1_6551287_6552795 or NC_010628_1_981508_982773. KEGG R02678; MetaNetX MNXR95744.
- H2O + NAD + 2-Propyn-1-al <=> 2 H+ + NADH + Propynoate in the cytosol. 2-Propyn-1-al:NAD+ oxidoreductase (EC 1.2.1.3, 1.1.1.70), encoded by NC_010628_1_1438439_1439884 or NC_010628_1_6551287_6552795 or NC_010628_1_981508_982773. KEGG R02940; MetaNetX MNXR107839.
- 2 H2O + NAD + Glucurone => 3 H+ + NADH + D-Glucarate in the cytosol. D-Glucuronolactone:NAD+ oxidoreductase (EC 1.2.1.3, 1.1.1.70), encoded by NC_010628_1_1438439_1439884 or NC_010628_1_6551287_6552795 or NC_010628_1_981508_982773. KEGG R02957; MetaNetX MNXR95753.
- H2O + NAD + 4-Trimethylammoniobutanal <=> 2 H+ + NADH + gamma-butyrobetaine in the cytosol. 4-Trimethylammoniobutanal:NAD+ 1-oxidoreductase (EC 1.2.1.3, 1.1.1.70), encoded by NC_010628_1_1438448_1439881 or NC_010628_1_5750450_5749086 or NC_010628_1_6551287_6552795 or NC_010628_1_981508_982773. KEGG R03283; MetaNetX MNXR108074.
- H2O + NAD + Protocatechuatealdehyde <=> 2 H+ + NADH + Homoprotocatechuate in the cytosol. 3,4-Dihydroxyphenylacetaldehyde:NAD+ oxidoreductase (EC 1.2.1.3, 1.1.1.70), encoded by NC_010628_1_1438448_1439881 or NC_010628_1_6551287_6552795 or NC_010628_1_981508_982773. KEGG R03300; MetaNetX MNXR94831.
- H2O + NAD + 3-Oxo-2-methylpropanoate <=> 2 H+ + NADH + Methylmalonate in the cytosol. (S)-Methylmalonate semialdehyde:NAD+ oxidoreductase (EC 1.2.1.3, 1.1.1.70), encoded by NC_010628_1_1438439_1439884 or NC_010628_1_6551287_6552795 or NC_010628_1_981508_982773.
- H2O + NAD + Imidazole acetaldehyde <=> 2 H+ + NADH + 4-Imidazoleacetate in the cytosol. Imidazole acetaldehyde:NAD+ oxidoreductase (EC 1.2.1.3, 1.1.1.70), encoded by NC_010628_1_1438439_1439884 or NC_010628_1_6551287_6552795 or NC_010628_1_981508_982773. KEGG R04065; MetaNetX MNXR95745.
- H2O + NAD + 3alpha,7alpha-Dihydroxy-5beta-cholestan-26-al <=> 2 H+ + NADH + 3alpha,7alpha-Dihydroxy-5beta-cholestanate in the cytosol. 3alpha,7alpha-Dihydroxy-5beta-cholestan-26-al:NAD+ oxidoreductase (EC 1.2.1.3, 1.1.1.70), encoded by NC_010628_1_1438439_1439884 or NC_010628_1_6551287_6552795 or NC_010628_1_981508_982773. KEGG R04506; MetaNetX MNXR108934.
- H2O + NAD + 3,4-Dihydroxymandelaldehyde <=> 2 H+ + NADH + Dihydroxymandelic acid in the cytosol. 3,4-Dihydroxymandelaldehyde:NAD+ oxidoreductase (EC 1.2.1.3, 1.1.1.70), encoded by NC_010628_1_1438406_1439881 or NC_010628_1_6551287_6552795 or NC_010628_1_981508_982773. KEGG R04882; MetaNetX MNXR109188.
- H2O + NAD + 3-Methoxy-4-hydroxyphenylglycolaldehyde <=> 2 H+ + NADH + Vanillylmandelic acid in the cytosol. 3-Methoxy-4-hydroxyphenylglycolaldehyde:NAD+ oxidoreductase (EC 1.2.1.3, 1.1.1.70), encoded by NC_010628_1_1438406_1439881 or NC_010628_1_6551287_6552795 or NC_010628_1_981508_982773. KEGG R04891; MetaNetX MNXR109196.
- H2O + NAD + 5-Hydroxyindoleacetaldehyde <=> 2 H+ + NADH + 5-Hydroxyindoleacetate in the cytosol. 5-Hydroxyindoleacetaldehyde:NAD+ oxidoreductase (EC 1.2.1.3, 1.1.1.70), encoded by NC_010628_1_1438439_1439884 or NC_010628_1_6551287_6552795 or NC_010628_1_981508_982773. KEGG R04903; MetaNetX MNXR109205.
- H2O + NAD + N4-Acetylaminobutanal <=> 2 H+ + NADH + 4-Acetamidobutanoate in the cytosol. N4-Acetylaminobutanal:NAD+ oxidoreductase (EC 1.2.1.3, 1.1.1.70), encoded by NC_010628_1_1438439_1439884 or NC_010628_1_6551287_6552795 or NC_010628_1_981508_982773. KEGG R05050; MetaNetX MNXR101805.
- H2O + NAD + 2-Chloroethanal <=> 2 H+ + NADH + Chloroacetic acid in the cytosol. Chloroacetaldehyde:NAD+ oxidoreductase (EC 1.2.1.3, 1.1.1.70), encoded by NC_010628_1_1438439_1439884 or NC_010628_1_6551287_6552795 or NC_010628_1_981508_982773. KEGG R05286; MetaNetX MNXR109457.
- H2O + NAD + Perillaldehyde <=> 2 H+ + NADH + Perillic acid in the cytosol. Aldehyde:NAD+ oxidoreductase (EC 1.2.1.3, 1.1.1.70), encoded by NC_010628_1_1438439_1439884 or NC_010628_1_6551287_6552795 or NC_010628_1_981508_982773. KEGG R06366; MetaNetX MNXR110183.
- ATP + CoA + fa1 => PPi + AMP + fa1coa in the cytosol. FACOAL140(ISO) (EC 6.2.1.3), encoded by NC_010628_1_2510864_2509407.
- ATP + CoA + fa4 => PPi + AMP + fa4coa in the cytosol. FACOAL150(anteiso) (EC 6.2.1.3), encoded by NC_010628_1_2510864_2509407.
- ATP + CoA + fa3 => PPi + AMP + fa3coa in the cytosol. FACOAL150(ISO) (EC 6.2.1.3), encoded by NC_010628_1_2510864_2509407.
- ATP + CoA + fa6 => PPi + AMP + fa6coa in the cytosol. FACOAL160(ISO) (EC 6.2.1.3), encoded by NC_010628_1_2510864_2509407.
- ATP + CoA + fa12 => PPi + AMP + fa12coa in the cytosol. FACOAL170(anteiso) (EC 6.2.1.3), encoded by NC_010628_1_2510864_2509407.
- ATP + CoA + fa11 => PPi + AMP + fa11coa in the cytosol. FACOAL170(ISO) (EC 6.2.1.3), encoded by NC_010628_1_2510864_2509407.
- ATP + CoA + Myristic acid => PPi + H+ + AMP + Myristoyl-CoA in the cytosol. acyl-coenzyme A ligase (EC 6.2.1.3), encoded by NC_010628_1_2510864_2509407.
- ATP [cytosol] + CoA [cytosol] + H+ [extracellular space] + Decanoate [extracellular space] => PPi [cytosol] + 2 H+ [cytosol] + AMP [cytosol] + Decanoyl-CoA [cytosol]. fatty-acid-CoA ligase (decanoate transport via vectoral Co-A coupling) (EC 6.2.1.3), encoded by NC_010628_1_2510864_2509407.
- ATP [cytosol] + CoA [cytosol] + H+ [extracellular space] + ddca [extracellular space] => PPi [cytosol] + 2 H+ [cytosol] + AMP [cytosol] + Lauroyl-CoA [cytosol]. fatty-acid-CoA ligase (dodecanoate transport via vectoral Co-A coupling) (EC 6.2.1.3), encoded by NC_010628_1_2510864_2509407.
- ATP [cytosol] + CoA [cytosol] + H+ [extracellular space] + Myristic acid [extracellular space] => PPi [cytosol] + 2 H+ [cytosol] + AMP [cytosol] + Myristoyl-CoA [cytosol]. fatty-acid-CoA ligase (tetradecanoate transport via vectoral Co-A coupling) (EC 6.2.1.3), encoded by NC_010628_1_2510864_2509407.
- ATP [cytosol] + CoA [cytosol] + H+ [extracellular space] + tetradecenoate [extracellular space] => PPi [cytosol] + H+ [cytosol] + AMP [cytosol] + Tetradecenoyl-CoA [cytosol]. fatty-acid-CoA ligase (tetradecenoate transport via vectoral Co-A coupling) (EC 6.2.1.3), encoded by NC_010628_1_2510864_2509407.
- ATP [cytosol] + CoA [cytosol] + H+ [extracellular space] + Palmitate [extracellular space] => PPi [cytosol] + 2 H+ [cytosol] + AMP [cytosol] + Palmitoyl-CoA [cytosol]. fatty-acid-CoA ligase (hexadecanoate transport via vectoral Co-A coupling) (EC 6.2.1.3), encoded by NC_010628_1_2510864_2509407.
- ATP [cytosol] + CoA [cytosol] + H+ [extracellular space] + hexadecenoate [extracellular space] => PPi [cytosol] + H+ [cytosol] + AMP [cytosol] + Hexadecenoyl-CoA [cytosol]. fatty-acid-CoA ligase (hexadecenoate transport via vectoral Co-A coupling) (EC 6.2.1.3), encoded by NC_010628_1_2510864_2509407.
- ATP [cytosol] + CoA [cytosol] + H+ [extracellular space] + ocdca [extracellular space] => PPi [cytosol] + 2 H+ [cytosol] + AMP [cytosol] + strcoa [cytosol]. fatty-acid-CoA ligase (octadecanoate transport via vectoral Co-A coupling) (EC 6.2.1.3), encoded by NC_010628_1_2510864_2509407.
- ATP [cytosol] + CoA [cytosol] + H+ [extracellular space] + octadecenoate [extracellular space] => PPi [cytosol] + H+ [cytosol] + AMP [cytosol] + Octadecenoyl-CoA [cytosol]. fatty-acid-CoA ligase (octadecenoate transport via vectoral Co-A coupling) (EC 6.2.1.3), encoded by NC_010628_1_2510864_2509407.
- ATP [cytosol] + CoA [cytosol] + H+ [extracellular space] + Hexanoate [extracellular space] => PPi [cytosol] + 2 H+ [cytosol] + AMP [cytosol] + Hexanoyl-CoA [cytosol]. fatty-acid-CoA ligase (hexanoate transport via vectoral Co-A coupling) (EC 6.2.1.3), encoded by NC_010628_1_2510864_2509407.
- ATP [cytosol] + CoA [cytosol] + H+ [extracellular space] + octanoate [extracellular space] => PPi [cytosol] + 2 H+ [cytosol] + AMP [cytosol] + Octanoyl-CoA [cytosol]. fatty-acid-CoA ligase (octanoate transport via vectoral Co-A coupling) (EC 6.2.1.3), encoded by NC_010628_1_2510864_2509407.
- ATP + CoA + octadecynoate => PPi + AMP + Octadecynoyl-CoA in the cytosol. fatty-acid--CoA ligase (octadecynoate) (EC 6.2.1.3), encoded by NC_010628_1_2510864_2509407.
- ATP + CoA + ocdca => PPi + H+ + AMP + strcoa in the cytosol. acyl-coenzyme A ligase (EC 6.2.1.3), encoded by NC_010628_1_2510864_2509407. MetaNetX MNXR99164.
- ATP + CoA + ddca => PPi + H+ + AMP + Lauroyl-CoA in the cytosol. acyl-coenzyme A ligase (EC 6.2.1.3), encoded by NC_010628_1_2510864_2509407. MetaNetX MNXR120051.
- ATP + CoA + Decanoate => PPi + H+ + AMP + Decanoyl-CoA in the cytosol. fatty-acid--CoA ligase (decanoate), peroxisomal (EC 6.2.1.3), encoded by NC_010628_1_2510864_2509407. MetaNetX MNXR118203.
- H2O + NAD + octanal <=> 2 H+ + NADH + octanoate in the cytosol. 1-octanal dehydrogenase (NAD+) (EC 1.2.1.3, 1.1.1.70), encoded by NC_010628_1_1438439_1439884 or NC_010628_1_6551287_6552795 or NC_010628_1_981508_982773. MetaNetX MNXR95760.
- ATP + CoA + octanoate => PPi + H+ + AMP + Octanoyl-CoA in the cytosol. octanoyl-CoA ligase (EC 6.2.1.3), encoded by NC_010628_1_2510864_2509407. MetaNetX MNXR99205.
- H2O + NAD + 1-Octanal <=> 2 H+ + NADH + octanoate in the cytosol. fatty aldehyde dehydrogenase (EC 1.2.1.3, 1.1.1.70), encoded by NC_010628_1_1438439_1439884 or NC_010628_1_6551287_6552795 or NC_010628_1_981508_982773.
- ATP + CoA + Fatty acid (Iso-C16:1) <=> PPi + H+ + AMP + Iso-C16:1 CoA in the cytosol. fatty-acid--CoA ligase (Iso-C16:1) (EC 6.2.1.3), encoded by NC_010628_1_2510864_2509407.
- ATP + CoA + Fatty acid (Anteiso-C17:1) <=> PPi + H+ + AMP + Anteiso-C17:1 CoA in the cytosol. fatty-acid--CoA ligase (anteiso-C17:1) (EC 6.2.1.3), encoded by NC_010628_1_2510864_2509407.
- ATP + CoA + Fatty acid (Iso-C17:1) <=> PPi + H+ + AMP + Iso-C17:1 CoA in the cytosol. fatty-acid--CoA ligase (Iso-C17:1) (EC 6.2.1.3), encoded by NC_010628_1_2510864_2509407.
- ATP + CoA + fa1 => PPi + AMP + Iso-C14:0 CoA in the cytosol. fatty-acid--CoA ligase (Iso-C14:0) (EC 6.2.1.3), encoded by NC_010628_1_2510864_2509407.
- ATP + CoA + fa4 => PPi + AMP + Anteiso-C15:0 CoA in the cytosol. fatty-acid--CoA ligase (anteiso-C15:0) (EC 6.2.1.3), encoded by NC_010628_1_2510864_2509407.
- ATP + CoA + fa3 => PPi + AMP + Iso-C15:0 CoA in the cytosol. fatty-acid--CoA ligase (Iso-C15:0) (EC 6.2.1.3), encoded by NC_010628_1_2510864_2509407.
- ATP + CoA + fa6 => PPi + AMP + Iso-C16:0 CoA in the cytosol. fatty-acid--CoA ligase (Iso-C16:0) (EC 6.2.1.3), encoded by NC_010628_1_2510864_2509407.
- ATP + CoA + fa11 => PPi + AMP + Iso-C17:0 CoA in the cytosol. fatty-acid--CoA ligase (Iso-C17:0) (EC 6.2.1.3), encoded by NC_010628_1_2510864_2509407.
- ATP + CoA + Oleate => PPi + H+ + AMP + cis-octadec-9-enoyl-coa in the cytosol. acyl coa transferase (c18:1(c9)) (EC 6.2.1.3), encoded by NC_010628_1_2510864_2509407. MetaNetX MNXR122919.
- H2O + NAD + 3-Butyn-1-al <=> 2 H+ + NADH + 3-Butynoate in the cytosol. 3-Butyn-1-al:NAD+ oxidoreductase (EC 1.2.1.3, 1.1.1.70), encoded by NC_010628_1_1438439_1439884 or NC_010628_1_6551287_6552795 or NC_010628_1_981508_982773.

Genes: NC_010628_1_1438451_1439875, NC_010628_1_5750450_5749086, NC_010628_1_6551287_6552795, NC_010628_1_981508_982773, NC_010628_1_1438406_1439881, NC_010628_1_2510864_2509407, NC_010628_1_1438439_1439884, NC_010628_1_1438448_1439881

Subsystem: ceramide degradation by alpha-oxidation